# Sulfur cycle - Halomonas sp. 1513
KEGG pathway halo01320
Organism: Halomonas sp. 1513 (Prokaryotes > Bacteria > other Gammaproteobacteria > Halomonas)
The steps and any description are KEGG's general ones. This genome's genes are matched to them by orthology.
Class: Pathway map

Sulfur is one of the six most common chemical elements CHNOPS that constitute living organisms. This map shows a biogeochemical cycle of sulfur compounds and how different microorganisms are responsible for chemical transformations under different environments including atmospheric, hydrospheric and lithospheric environments. Details of chemical reactions and responsible enzymes are shown in map00920 for Sulfur metabolism. Here chemical transformations are represented by KEGG modules, including sulfur reduction from elemental sulfur to hydrogen sulfide by sulfur-reducing bacteria and archaea, sulfide oxidation from hydrogen sulfide to elemental sulfur by sulfur-oxidizing phototrophs, sulfur oxidataion from thiosulfate to sulfate by sulfur-oxidizing chemotrophs, dissimilatory sulfate reduction by sulfate-reducing bacteria and archaea, and assimilatory sulfate reduction by both prokaryotes and eukaryotes excluding animals.

## Reactions
- Sulfate => Adenylyl sulfate. ATP + Sulfate <=> Diphosphate + Adenylyl sulfate (R00529, EC 2.7.7.4). Catalysed by sulfate adenylyltransferase subunit 1: BWR19_05890; sulfate adenylyltransferase subunit 2: BWR19_05885.
- 3'-Phosphoadenylyl sulfate => Sulfite. Thioredoxin + 3'-Phosphoadenylyl sulfate <=> Thioredoxin disulfide + Sulfite + Adenosine 3',5'-bisphosphate (R02021, EC 1.8.4.8). Catalysed by phosphoadenosine phosphosulfate reductase: BWR19_12865.
- Sulfite => Hydrogen sulfide. Hydrogen sulfide + 3 NADP+ + 3 H2O <=> Sulfite + 3 NADPH + 3 H+ (R00858, EC 1.8.1.2). Catalysed by sulfite reductase (NADPH) hemoprotein beta-component: BWR19_09050.
- Thiosulfate => Sulfate. Thiosulfate + 5 H2O + 8 Ferricytochrome c <=> 2 Sulfate + 8 Ferrocytochrome c + 10 H+ (R10151). Catalysed by sulfur-oxidizing protein SoxY: BWR19_14700.
- Hydrogen sulfide => Sulfur. Hydrogen sulfide + 2 Ferricytochrome c <=> Sulfur + 2 Ferrocytochrome c + 2 H+ (R09499, EC 1.8.2.3). Catalysed by cytochrome subunit of sulfide dehydrogenase: BWR19_14685.
